1261068.4 (emmamglass/Gardnerella_Pangenome): Valine, leucine and isoleucine biosynthesis
Organism: Gardnerella vaginalis JCP8151B
3 reactions and 3 genes.
The model file names no subsystems; reactions are grouped by the subsystem or pathway that their identifiers have in BiGG, VMH, KEGG or MetaCyc, so a group may be only a fragment of its pathway.
The model names genes by KEGG entries, such as gvh:HMPREF9231_0108. These are probably homologs, not this organism's own genes.

reaction | equation | compartment | EC | gene rule | PMID
Valine--Pyruvate Aminotransferase | Pyruvate + L-Valine <=> L-Alanine + 3-Methyl-2-oxobutanoate | cytosol | 2.6.1.66 | gvh:HMPREF9231_0108 or gvg:HMPREF0421_20798 | -
Acetolactate Synthase | Pyruvate + H+ + 2-Oxobutyrate <=> CO2 + 2-Aceto-2-hydroxybutanoate | cytosol | 2.2.1.6 | gvg:HMPREF0421_20896 | -
(S)-2-acetolactate pyruvate-lyase (carboxylating) | 2 Pyruvate + H+ => CO2 + (2S)-2-hydroxy-2-methyl-3-oxobutanoate | cytosol | 2.2.1.6, 4.1.3.18 | gvg:HMPREF0421_20896 | -

Genes: gvh:HMPREF9231_0108, gvg:HMPREF0421_20798, gvg:HMPREF0421_20896